# Tyrosine metabolism - Enterobacter hormaechei subsp. hoffmannii ECR091
KEGG pathway eclc00350
Organism: Enterobacter hormaechei subsp. hoffmannii ECR091 (Prokaryotes > Bacteria > Enterobacteria > Enterobacter)
Projected from a reference pathway through KEGG orthologs, so not all of it need apply to this organism.
Class: Metabolism > Amino acid metabolism

[Homoprotocatechuate degradation, homoprotocatechuate => 2-oxohept-3-enedioate (module M00533, complete in this genome)]
1) 3,4-Dihydroxyphenylacetate <=> 2-Hydroxy-5-carboxymethylmuconate semialdehyde. 3,4-Dihydroxyphenylacetate + Oxygen <=> 2-Hydroxy-5-carboxymethylmuconate semialdehyde (R03303, EC 1.13.11.15). Catalysed by 3,4-dihydroxyphenylacetate 2,3-dioxygenase: ECR091_03035.
2) 2-Hydroxy-5-carboxymethylmuconate semialdehyde <=> 5-Carboxymethyl-2-hydroxymuconate. 2-Hydroxy-5-carboxymethylmuconate semialdehyde + NAD+ + H2O <=> 5-Carboxymethyl-2-hydroxymuconate + NADH + H+ (R04418, EC 1.2.1.60). Catalysed by 5-carboxymethyl-2-hydroxymuconic-semialdehyde dehydrogenase: ECR091_03040.
3) 5-Carboxymethyl-2-hydroxymuconate <=> 5-Carboxy-2-oxohept-3-enedioate (R04379, EC 5.3.3.10). Catalysed by 5-carboxymethyl-2-hydroxymuconate isomerase: ECR091_03030.
4) 5-Carboxy-2-oxohept-3-enedioate => 2-Hydroxyhepta-2,4-dienedioate. 5-Carboxy-2-oxohept-3-enedioate <=> 2-Hydroxyhepta-2,4-dienedioate + CO2 (R04380, EC 4.1.1.68). Catalysed by 5-oxopent-3-ene-1,2,5-tricarboxylate decarboxylase / 2-hydroxyhepta-2,4-diene-1,7-dioate isomerase: ECR091_03045.
5) 2-Hydroxyhepta-2,4-dienedioate <=> 2-Oxohept-3-enedioate. 2-Oxohept-3-enedioate <=> 2-Hydroxyhepta-2,4-dienedioate (R04134, EC 5.3.3.-). Catalysed by 5-oxopent-3-ene-1,2,5-tricarboxylate decarboxylase / 2-hydroxyhepta-2,4-diene-1,7-dioate isomerase: ECR091_03045.

[Further reactions]
* L-Tyrosine <=> 3-(4-Hydroxyphenyl)pyruvate. L-Tyrosine + 2-Oxoglutarate <=> 3-(4-Hydroxyphenyl)pyruvate + L-Glutamate (R00734, EC 2.6.1.1, 2.6.1.57, 2.6.1.9). Catalysed by aspartate aminotransferase: ECR091_07555; histidinol-phosphate aminotransferase: ECR091_13910; aromatic-amino-acid transaminase: ECR091_01740.
* 3,4-Dihydroxyphenylacetaldehyde => 3,4-Dihydroxyphenylacetate. 3,4-Dihydroxyphenylacetaldehyde + NAD+ + H2O <=> 3,4-Dihydroxyphenylacetate + NADH + H+ (R03300, EC 1.2.1.39). Catalysed by phenylacetaldehyde dehydrogenase: ECR091_10010.
* Tyramine => 4-Hydroxyphenylacetaldehyde. Tyramine + H2O + Oxygen <=> 4-Hydroxyphenylacetaldehyde + Ammonia + Hydrogen peroxide (R02382, EC 1.4.3.21). Catalysed by primary-amine oxidase: tynA (ECR091_10025).
* 4-Hydroxyphenylacetaldehyde <=> 4-Hydroxyphenylacetate. 4-Hydroxyphenylacetaldehyde + NAD+ + H2O <=> 4-Hydroxyphenylacetate + NADH + H+ (R02695, EC 1.2.1.39). Catalysed by phenylacetaldehyde dehydrogenase: ECR091_10010.
* 4-Hydroxyphenylacetate => 3,4-Dihydroxyphenylacetate. 4-Hydroxyphenylacetate + Oxygen + NADH + H+ <=> 3,4-Dihydroxyphenylacetate + NAD+ + H2O (R02698, EC 1.14.14.9). Catalysed by 4-hydroxyphenylacetate 3-monooxygenase: ECR091_03005; flavin reductase (NADH): hpaC (ECR091_03000).
* 2-Hydroxyhepta-2,4-dienedioate => 2,4-Dihydroxyhept-2-enedioate. 2-Hydroxyhepta-2,4-dienedioate + H2O <=> 2,4-Dihydroxyhept-2-enedioate (R06897, EC 4.2.1.-). Catalysed by 2-oxo-hept-3-ene-1,7-dioate hydratase: ECR091_03025.
* 2,4-Dihydroxyhept-2-enedioate => Succinate semialdehyde. Succinate semialdehyde + Pyruvate <=> 2,4-Dihydroxyhept-2-enedioate (R01647, EC 4.1.2.52). Catalysed by 4-hydroxy-2-oxoheptanedioate aldolase: ECR091_03020.
* Succinate semialdehyde => Succinate. Succinate semialdehyde + NAD+ + H2O <=> Succinate + NADH + H+ (R00713, EC 1.2.1.16). Catalysed by succinate-semialdehyde dehydrogenase / glutarate-semialdehyde dehydrogenase: ECR091_02960, gabD (ECR091_19650).
* Succinate semialdehyde => Succinate. Succinate semialdehyde + NADP+ + H2O <=> Succinate + NADPH + H+ (R00714, EC 1.2.1.16, 1.2.1.79). Catalysed by succinate-semialdehyde dehydrogenase / glutarate-semialdehyde dehydrogenase: ECR091_02960, gabD.
* 2-Oxohept-3-enedioate => 2,4-Dihydroxyhept-2-enedioate. 2-Oxohept-3-enedioate + H2O <=> 2,4-Dihydroxyhept-2-enedioate (R04132, EC 4.2.1.-). Catalysed by 2-oxo-hept-3-ene-1,7-dioate hydratase: ECR091_03025.
* Dopamine => 3,4-Dihydroxyphenylacetaldehyde. Dopamine + H2O + Oxygen <=> 3,4-Dihydroxyphenylacetaldehyde + Ammonia + Hydrogen peroxide (R04300, EC 1.4.3.21). Catalysed by primary-amine oxidase: tynA.
* 3-Hydroxyphenylacetate => 3,4-Dihydroxyphenylacetate. 3-Hydroxyphenylacetate + Oxygen + NADH + H+ <=> 3,4-Dihydroxyphenylacetate + NAD+ + H2O (R03299, EC 1.14.14.9). Catalysed by 4-hydroxyphenylacetate 3-monooxygenase: ECR091_03005; flavin reductase (NADH): hpaC.
* 3,4-Dihydroxyphenylethyleneglycol <=> 3,4-Dihydroxymandelaldehyde. 3,4-Dihydroxyphenylethyleneglycol + NAD+ <=> 3,4-Dihydroxymandelaldehyde + NADH + H+ (R04880, EC 1.1.1.1). Catalysed by alcohol dehydrogenase: ECR091_21635; S-(hydroxymethyl)glutathione dehydrogenase / alcohol dehydrogenase: ECR091_10320, ECR091_18335; acetaldehyde dehydrogenase / alcohol dehydrogenase: ECR091_11905; alcohol dehydrogenase, propanol-preferring: adhP (ECR091_10925).

[Modules complete in this genome]
* Homoprotocatechuate degradation, homoprotocatechuate => 2-oxohept-3-enedioate (M00533)
